# Teichoic acid biosynthesis - Legionella pneumophila subsp. pneumophila Thunder Bay
KEGG pathway lpm00552
Organism: Legionella pneumophila subsp. pneumophila Thunder Bay (Prokaryotes > Bacteria > other Gammaproteobacteria > Legionella)
The steps and any description are KEGG's general ones. This genome's genes are matched to them by orthology.
Class: Metabolism > Glycan biosynthesis and metabolism

Reactions
- UDP-D-glucose + 1,2-Diacyl-sn-glycerol => alpha-Glc-DAG. UDP-D-glucose + 1,2-Diacyl-sn-glycerol <=> UDP + alpha-Glc-DAG (R12902, EC 2.4.1.337). Catalysed by 1,2-diacylglycerol 3-alpha-glucosyltransferase: LP6_1610.
